A KEGG organism pathway
Organism: Klebsiella pneumoniae subsp. pneumoniae KPNIH31 (Prokaryotes > Bacteria > Enterobacteria > Klebsiella)
Projected from a reference pathway through KEGG orthologs, so not all of it need apply to this organism.

Reactions
L-Selenocysteine => L-Alanine + Hydrogen selenide. L-Selenocysteine + Reduced acceptor <=> Hydrogen selenide + L-Alanine + Acceptor (R03599, EC 4.4.1.16). Catalysed by cysteine desulfurase / selenocysteine lyase: KPNIH31_14745.
Hydrogen selenide => Selenophosphoric acid. ATP + Hydrogen selenide + H2O <=> AMP + Selenophosphoric acid + Orthophosphate (R03595, EC 2.7.9.3). Catalysed by selenide, water dikinase: KPNIH31_10365.
L-Seryl-tRNA(Sec) + Selenophosphoric acid => L-Selenocysteinyl-tRNA(Sec). L-Seryl-tRNA(Sec) + Selenophosphoric acid <=> L-Selenocysteinyl-tRNA(Sec) + Orthophosphate (R08219, EC 2.9.1.1). Catalysed by L-seryl-tRNA(Ser) seleniumtransferase: KPNIH31_05435, KPNIH31_24755.
Selenate => Adenylyl selenate. ATP + Selenate <=> Diphosphate + Adenylyl selenate (R04929, EC 2.7.7.4). Catalysed by sulfate adenylyltransferase subunit 1: cysN (KPNIH31_20265); sulfate adenylyltransferase subunit 2: KPNIH31_20270.
Se-Methyl-L-selenocysteine => Methaneselenol. Se-Methyl-L-selenocysteine + H2O <=> Pyruvate + Ammonia + Methaneselenol (R09366, EC 4.4.1.1). Catalysed by cystathionine gamma-lyase: KPNIH31_21770.
L-Selenocysteine => L-Selenocystathionine. O-Phosphorylhomoserine + L-Selenocysteine <=> L-Selenocystathionine + Orthophosphate (R04944, EC 2.5.1.48). Catalysed by cystathionine gamma-synthase: KPNIH31_00450.
L-Selenocystathionine => Selenohomocysteine. L-Selenocystathionine + H2O <=> Selenohomocysteine + Ammonia + Pyruvate (R04941, EC 4.4.1.13). Catalysed by cysteine-S-conjugate beta-lyase: KPNIH31_21860; cysteine-S-conjugate beta-lyase: KPNIH31_11620.
Selenohomocysteine => L-Selenomethionine. Selenohomocysteine + 5-Methyltetrahydropteroyltri-L-glutamate <=> L-Selenomethionine + Tetrahydropteroyltri-L-glutamate (R09365, EC 2.1.1.13, 2.1.1.14). Catalysed by 5-methyltetrahydrofolate--homocysteine methyltransferase: metH (KPNIH31_01310); 5-methyltetrahydropteroyltriglutamate--homocysteine methyltransferase: KPNIH31_00925, KPNIH31_14840.
L-Selenomethionine => Methaneselenol. L-Selenomethionine + H2O <=> Methaneselenol + Ammonia + 2-Oxobutanoate (R04770, EC 4.4.1.1). Catalysed by cystathionine gamma-lyase: KPNIH31_21770.
L-Selenomethionine => Selenomethionyl-tRNA(Met). ATP + L-Selenomethionine + tRNA(Met) <=> AMP + Diphosphate + Selenomethionyl-tRNA(Met) (R04773, EC 6.1.1.10). Catalysed by methionyl-tRNA synthetase: metG (KPNIH31_17240).
L-Selenocysteine => L-Selenocystathionine. O-Succinyl-L-homoserine + L-Selenocysteine <=> L-Selenocystathionine + Succinate (R04946, EC 2.5.1.48). Catalysed by cystathionine gamma-synthase: KPNIH31_00450.
Selenite => Hydrogen selenide. Hydrogen selenide + 3 NADP+ + 3 H2O <=> Selenite + 3 NADPH + 5 H+ (R03596, EC 1.8.1.9). Catalysed by thioredoxin reductase (NADPH): KPNIH31_08900.
Methylselenic acid => Methaneselenol. 2 NADPH + 2 H+ + Methylselenic acid <=> 2 NADP+ + 2 H2O + Methaneselenol (R09372, EC 1.8.1.9). Catalysed by thioredoxin reductase (NADPH): KPNIH31_08900.

The pathway described above: Selenocompound metabolism - Klebsiella pneumoniae subsp. pneumoniae KPNIH31
KEGG pathway kpy00450
Class: Metabolism > Metabolism of other amino acids
